Pathway: Biosynthesis of nucleotide sugars - Telmatocola sphagniphila
KEGG pathway tsph01250
Organism: Telmatocola sphagniphila (Prokaryotes > Bacteria > Planctomycetota > Telmatocola)
Derived from the reference map by orthology, which does not show that the pathway is active here.
Class: Pathway map

[GDP-D-Rha4N biosynthesis, Fru-6P => GDP-D-Rha4N (module M01006, complete in this genome)]
Step 1: D-Fructose 6-phosphate <=> D-Mannose 6-phosphate. D-Mannose 6-phosphate <=> D-Fructose 6-phosphate (R00772, EC 5.3.1.8). Catalysed by mannose-6-phosphate isomerase: KIH39_13860.
Step 2: D-Mannose 6-phosphate <=> D-Mannose 1-phosphate (R01818, EC 5.4.2.8). Catalysed by phosphomannomutase: glmM (KIH39_24390).
Step 3: D-Mannose 1-phosphate => GDP-mannose. GTP + D-Mannose 1-phosphate <=> Diphosphate + GDP-mannose (R00885, EC 2.7.7.13). Catalysed by mannose-1-phosphate guanylyltransferase: KIH39_26210.
Step 4: GDP-mannose => GDP-4-dehydro-6-deoxy-D-mannose. GDP-mannose <=> GDP-4-dehydro-6-deoxy-D-mannose + H2O (R00888, EC 4.2.1.47). Catalysed by GDPmannose 4,6-dehydratase: gmd (KIH39_07615), gmd (KIH39_19795).
Step 5: GDP-4-dehydro-6-deoxy-D-mannose => GDP-4-amino-4,6-dideoxy-alpha-D-mannose. GDP-4-amino-4,6-dideoxy-alpha-D-mannose + 2-Oxoglutarate <=> GDP-4-dehydro-6-deoxy-D-mannose + L-Glutamate (R10460, EC 2.6.1.102). Catalysed by perosamine synthetase: KIH39_20125.

[CMP-KDO biosynthesis, ribulose-5P => CMP-KDO (module M00063, complete in this genome)]
Step 1: D-Ribulose 5-phosphate => D-Arabinose 5-phosphate. D-Arabinose 5-phosphate <=> D-Ribulose 5-phosphate (R01530, EC 5.3.1.13). Catalysed by arabinose-5-phosphate isomerase: KIH39_03765.
Step 2: D-Arabinose 5-phosphate => 3-Deoxy-D-manno-octulosonate 8-phosphate. 3-Deoxy-D-manno-octulosonate 8-phosphate + Orthophosphate <=> Phosphoenolpyruvate + D-Arabinose 5-phosphate + H2O (R03254, EC 2.5.1.55). Catalysed by 2-dehydro-3-deoxyphosphooctonate aldolase (KDO 8-P synthase): kdsA (KIH39_05910).
Step 3: 3-Deoxy-D-manno-octulosonate 8-phosphate => 3-Deoxy-D-manno-octulosonate. 3-Deoxy-D-manno-octulosonate 8-phosphate + H2O <=> 3-Deoxy-D-manno-octulosonate + Orthophosphate (R03350, EC 3.1.3.45). Catalysed by 3-deoxy-D-manno-octulosonate 8-phosphate phosphatase (KDO 8-P phosphatase): KIH39_03760.
Step 4: 3-Deoxy-D-manno-octulosonate => CMP-3-deoxy-D-manno-octulosonate. CTP + 3-Deoxy-D-manno-octulosonate <=> Diphosphate + CMP-3-deoxy-D-manno-octulosonate (R03351, EC 2.7.7.38). Catalysed by 3-deoxy-manno-octulosonate cytidylyltransferase (CMP-KDO synthetase): kdsB (KIH39_10980).

[dTDP-L-Rha biosynthesis, Glc-1P => dTDP-L-Rha (module M00793, complete in this genome)]
Step 1: D-Glucose 1-phosphate => dTDP-glucose. dTTP + D-Glucose 1-phosphate <=> Diphosphate + dTDP-glucose (R02328, EC 2.7.7.24). Catalysed by glucose-1-phosphate thymidylyltransferase: KIH39_04065.
Step 2: dTDP-glucose => dTDP-4-oxo-6-deoxy-D-glucose. dTDP-glucose <=> dTDP-4-oxo-6-deoxy-D-glucose + H2O (R06513, EC 4.2.1.46). Catalysed by dTDP-glucose 4,6-dehydratase: rfbB (KIH39_04070), KIH39_18725.
Step 3: dTDP-4-oxo-6-deoxy-D-glucose <=> dTDP-4-dehydro-beta-L-rhamnose (R06514, EC 5.1.3.13). Catalysed by dTDP-4-dehydrorhamnose 3,5-epimerase: KIH39_18880.
Step 4: dTDP-4-dehydro-beta-L-rhamnose => dTDP-L-rhamnose. dTDP-L-rhamnose + NADP+ <=> dTDP-4-dehydro-beta-L-rhamnose + NADPH + H+ (R02777, EC 1.1.1.133). Catalysed by dTDP-4-dehydrorhamnose reductase: rfbD (KIH39_03805).

[UDP-Glc biosynthesis, Glc => UDP-Glc (module M00549, complete in this genome)]
Step 1: alpha-D-Glucose => alpha-D-Glucose 6-phosphate. ATP + alpha-D-Glucose <=> ADP + alpha-D-Glucose 6-phosphate (R01786, EC 2.7.1.2). Catalysed by glucokinase: KIH39_00575, KIH39_02485, KIH39_03790.
Step 2: alpha-D-Glucose 6-phosphate => D-Glucose 1-phosphate. D-Glucose 1-phosphate <=> alpha-D-Glucose 6-phosphate (R00959, EC 5.4.2.2). Catalysed by phosphoglucomutase: KIH39_20965.
Step 3: D-Glucose 1-phosphate => UDP-glucose. UTP + D-Glucose 1-phosphate <=> Diphosphate + UDP-glucose (R00289, EC 2.7.7.9). Catalysed by UTP--glucose-1-phosphate uridylyltransferase: KIH39_24135.

[GDP-D-Rha biosynthesis, GDP-Man => GDP-D-Rha (module M01018, complete in this genome)]
Step 1: GDP-mannose => GDP-4-dehydro-6-deoxy-D-mannose. Reaction R00888 (gmd), as in step 4 of module M01006.
Step 2: GDP-4-dehydro-6-deoxy-D-mannose => GDP-6-deoxy-D-mannose. GDP-6-deoxy-D-mannose + NAD+ <=> GDP-4-dehydro-6-deoxy-D-mannose + NADH + H+ (R03397, EC 1.1.1.281). Catalysed by GDP-4-dehydro-6-deoxy-D-mannose reductase: KIH39_19790. Alternatively: GDP-6-deoxy-D-mannose + NADP+ <=> GDP-4-dehydro-6-deoxy-D-mannose + NADPH + H+ (R03399, EC 1.1.1.281). Catalysed by GDP-4-dehydro-6-deoxy-D-mannose reductase: KIH39_19790.

[UDP-GlcA/GalA biosynthesis, UDP-Glc => UDP-GlcA => UDP-GalA (module M00999, complete in this genome)]
Step 1: UDP-glucose => UDP-glucuronate. UDP-glucose + H2O + 2 NAD+ <=> UDP-glucuronate + 2 NADH + 2 H+ (R00286, EC 1.1.1.22). Catalysed by UDPglucose 6-dehydrogenase: KIH39_24230.
Step 2: UDP-glucuronate <=> UDP-D-galacturonate (R01385, EC 5.1.3.6). Catalysed by UDP-glucuronate 4-epimerase: KIH39_24680.

[ADP-LDmanHep biosynthesis, sedoheptulose-7P => ADP-LDmanHep (module M00064, partly present)]
Step 1: Sedoheptulose 7-phosphate <=> D-glycero-beta-D-manno-Heptose 7-phosphate (R05645, EC 5.3.1.28). Catalysed by D-sedoheptulose 7-phosphate isomerase: KIH39_03390.
Step 2: D-glycero-beta-D-manno-Heptose 7-phosphate => D-glycero-beta-D-manno-Heptose 1,7-bisphosphate. ATP + D-glycero-beta-D-manno-Heptose 7-phosphate <=> ADP + D-glycero-beta-D-manno-Heptose 1,7-bisphosphate (R05646, EC 2.7.1.167). Catalysed by D-beta-D-heptose 7-phosphate kinase / D-beta-D-heptose 1-phosphate adenosyltransferase: rfaE2 (KIH39_03475).
Step 3: D-glycero-beta-D-manno-Heptose 1,7-bisphosphate => D-glycero-beta-D-manno-Heptose 1-phosphate. Reaction R05647. No gene is listed for this step.
Step 4: D-glycero-beta-D-manno-Heptose 1-phosphate => ADP-D-glycero-beta-D-manno-heptose. ATP + D-glycero-beta-D-manno-Heptose 1-phosphate <=> Diphosphate + ADP-D-glycero-beta-D-manno-heptose (R05644, EC 2.7.7.70). Catalysed by D-beta-D-heptose 7-phosphate kinase / D-beta-D-heptose 1-phosphate adenosyltransferase: rfaE2.
Step 5: ADP-D-glycero-beta-D-manno-heptose <=> ADP-L-glycero-beta-D-manno-heptose (R05176, EC 5.1.3.20). Catalysed by ADP-L-glycero-D-manno-heptose 6-epimerase: rfaD (KIH39_23420).

[UDP-GlcNAc biosynthesis, eukaryotes, Fru-6P => UDP-GlcNAc (module M00892, partly present)]
Step 1: D-Fructose 6-phosphate => D-Glucosamine 6-phosphate. L-Glutamine + D-Fructose 6-phosphate <=> L-Glutamate + D-Glucosamine 6-phosphate (R00768, EC 2.6.1.16). Catalysed by glutamine---fructose-6-phosphate transaminase (isomerizing): glmS (KIH39_02725).
Step 2: D-Glucosamine 6-phosphate => N-Acetyl-D-glucosamine 6-phosphate. Acetyl-CoA + D-Glucosamine 6-phosphate <=> CoA + N-Acetyl-D-glucosamine 6-phosphate (R02058, EC 2.3.1.4). Catalysed by glucosamine-phosphate N-acetyltransferase: KIH39_02720.
Step 3: N-Acetyl-D-glucosamine 6-phosphate => N-Acetyl-alpha-D-glucosamine 1-phosphate. Reaction R08193. No gene is listed for this step.
Step 4: N-Acetyl-alpha-D-glucosamine 1-phosphate => UDP-N-acetyl-alpha-D-glucosamine. UTP + N-Acetyl-alpha-D-glucosamine 1-phosphate <=> Diphosphate + UDP-N-acetyl-alpha-D-glucosamine (R00416, EC 2.7.7.23). Catalysed by UDP-N-acetylglucosamine/UDP-N-acetylgalactosamine diphosphorylase: KIH39_26205.

[UDP-ManNAc3NAcA biosynthesis, UDP-GlcNAc => UDP-ManNAc3NAcA (module M01035, partly present)]
Step 1: UDP-N-acetyl-alpha-D-glucosamine => UDP-N-acetyl-2-amino-2-deoxy-D-glucuronate. UDP-N-acetyl-alpha-D-glucosamine + 2 NAD+ + H2O <=> UDP-N-acetyl-2-amino-2-deoxy-D-glucuronate + 2 NADH + 2 H+ (R00421, EC 1.1.1.136). Catalysed by UDP-N-acetyl-D-glucosamine dehydrogenase: KIH39_12170.
Step 2: UDP-N-acetyl-2-amino-2-deoxy-D-glucuronate => UDP-2-acetamido-2-deoxy-alpha-D-ribo-hex-3-uluronate. UDP-N-acetyl-2-amino-2-deoxy-D-glucuronate + NAD+ <=> UDP-2-acetamido-2-deoxy-alpha-D-ribo-hex-3-uluronate + NADH + H+ (R10140, EC 1.1.1.335). Catalysed by UDP-N-acetyl-2-amino-2-deoxyglucuronate dehydrogenase: KIH39_13880.
Step 3: UDP-2-acetamido-2-deoxy-alpha-D-ribo-hex-3-uluronate => UDP-2-acetamido-3-amino-2,3-dideoxy-alpha-D-glucuronate. Reaction R10141. No gene is listed for this step.
Step 4: UDP-2-acetamido-3-amino-2,3-dideoxy-alpha-D-glucuronate => UDP-2,3-diacetamido-2,3-dideoxy-alpha-D-glucuronate. Acetyl-CoA + UDP-2-acetamido-3-amino-2,3-dideoxy-alpha-D-glucuronate <=> CoA + UDP-2,3-diacetamido-2,3-dideoxy-alpha-D-glucuronate (R10100, EC 2.3.1.201). Catalysed by UDP-2-acetamido-3-amino-2,3-dideoxy-glucuronate N-acetyltransferase: KIH39_20115.
Step 5: UDP-2,3-diacetamido-2,3-dideoxy-alpha-D-glucuronate => UDP-2,3-diacetamido-2,3-dideoxy-alpha-D-mannuronate. Reaction R09600. No gene is listed for this step.

[CDP-Abe biosynthesis, Glc-1P => CDP-Abe (module M01030, partly present)]
Step 1: D-Glucose 1-phosphate => CDP-glucose. CTP + D-Glucose 1-phosphate <=> Diphosphate + CDP-glucose (R00956, EC 2.7.7.33). Catalysed by glucose-1-phosphate cytidylyltransferase: rfbF (KIH39_15005).
Step 2: CDP-glucose => CDP-4-dehydro-6-deoxy-D-glucose. CDP-glucose <=> CDP-4-dehydro-6-deoxy-D-glucose + H2O (R02426, EC 4.2.1.45). Catalysed by CDP-glucose 4,6-dehydratase: rfbG (KIH39_15010).
Step 3: CDP-4-dehydro-6-deoxy-D-glucose => CDP-4-dehydro-3,6-dideoxy-D-glucose. Reaction R03391 or R03392. No gene is listed for this step.
Step 4: CDP-4-dehydro-3,6-dideoxy-D-glucose => CDP-abequose. Reaction R08711. No gene is listed for this step.

[Further reactions]
UDP-N-acetyl-3-(1-carboxyvinyl)-D-glucosamine => UDP-N-acetylmuramate. UDP-N-acetylmuramate + NAD+ <=> UDP-N-acetyl-3-(1-carboxyvinyl)-D-glucosamine + NADH + H+ (R03191, EC 1.3.1.98). Catalysed by UDP-N-acetylmuramate dehydrogenase: KIH39_12935.
UDP-N-acetyl-3-(1-carboxyvinyl)-D-glucosamine => UDP-N-acetylmuramate. UDP-N-acetylmuramate + NADP+ <=> UDP-N-acetyl-3-(1-carboxyvinyl)-D-glucosamine + NADPH + H+ (R03192, EC 1.3.1.98). Catalysed by UDP-N-acetylmuramate dehydrogenase: KIH39_12935.
N-Acetyl-alpha-D-galactosamine 1-phosphate => UDP-N-acetyl-D-galactosamine. UTP + N-Acetyl-alpha-D-galactosamine 1-phosphate <=> Diphosphate + UDP-N-acetyl-D-galactosamine (R10183, EC 2.7.7.83). Catalysed by UDP-N-acetylglucosamine/UDP-N-acetylgalactosamine diphosphorylase: KIH39_26205.
Sedoheptulose 7-phosphate <=> D-glycero-alpha-D-manno-Heptose 7-phosphate (R09769, EC 5.3.1.28). Catalysed by D-sedoheptulose 7-phosphate isomerase: KIH39_03390.
alpha-D-Galactose 1-phosphate => UDP-alpha-D-galactose. UDP-glucose + alpha-D-Galactose 1-phosphate <=> D-Glucose 1-phosphate + UDP-alpha-D-galactose (R00955, EC 2.7.7.12). Catalysed by UDPglucose--hexose-1-phosphate uridylyltransferase: KIH39_10485.
UDP-N-acetyl-alpha-D-glucosamine <=> UDP-N-acetyl-D-mannosamine (R00420, EC 5.1.3.14). Catalysed by UDP-N-acetylglucosamine 2-epimerase (non-hydrolysing): wecB (KIH39_20135).
UDP-glucose <=> UDP-alpha-D-galactose (R00291, EC 5.1.3.2). Catalysed by UDP-glucose 4-epimerase: KIH39_01090, KIH39_02165, galE (KIH39_06820).
D-Glucose 1-phosphate => ADP-glucose. ATP + D-Glucose 1-phosphate <=> Diphosphate + ADP-glucose (R00948, EC 2.7.7.27). Catalysed by glucose-1-phosphate adenylyltransferase: KIH39_05535, glgC (KIH39_24610).
GDP-mannose <=> GDP-L-galactose (R00889, EC 5.1.3.18). Catalysed by GDP-D-mannose 3', 5'-epimerase: KIH39_07675.
GDP-mannose <=> GDP-L-gulose (R07672, EC 5.1.3.18). Catalysed by GDP-D-mannose 3', 5'-epimerase: KIH39_07675.
alpha-D-Glucose 6-phosphate <=> D-Fructose 6-phosphate (R13199, EC 5.3.1.9). Catalysed by glucose-6-phosphate isomerase: KIH39_02510, pgi (KIH39_13455).
D-Fructose => D-Fructose 6-phosphate. ATP + D-Fructose <=> ADP + D-Fructose 6-phosphate (R00760, EC 2.7.1.4). Catalysed by fructokinase: KIH39_06215.

[Modules complete in this genome]
CMP-KDO biosynthesis, ribulose-5P => CMP-KDO (M00063)
UDP-Glc biosynthesis, Glc => UDP-Glc (M00549)
dTDP-L-Rha biosynthesis, Glc-1P => dTDP-L-Rha (M00793)
UDP-GlcA/GalA biosynthesis, UDP-Glc => UDP-GlcA => UDP-GalA (M00999)
GDP-D-Rha4N biosynthesis, Fru-6P => GDP-D-Rha4N (M01006)
GDP-Man biosynthesis, Fru-6P => GDP-Man (M01000)
GDP-D-Rha biosynthesis, GDP-Man => GDP-D-Rha (M01018)
